KBase model GCF_000970305.1: Lipopolysaccharide Biosynthesis / Recycling
Organism: Methanosarcina barkeri 3
10 reactions.
The model file names no subsystems; reactions are grouped by the subsystem or pathway that their identifiers have in BiGG, VMH, KEGG or MetaCyc, so a group may be only a fragment of its pathway.

reaction | equation | compartment | EC | gene rule | PMID
LPS heptose kinase I (LPS core synthesis) | ATP + heptosyl-heptosyl-kdo2-lipidA => ADP + 4 H+ + phospho-heptosyl-heptosyl-kdo2-lipidA | cytosol | - | - | -
heptosyltransferase III (LPS core synthesis) | ADP-L-glycero-D-manno-heptose + phospho-heptosyl-heptosyl-kdo2-lipidA => ADP + heptosyl-phospho-heptosyl-heptosyl-kdo2-lipidA | cytosol | - | - | -
LPS heptose kinase II (LPS core synthesis) | ATP + heptosyl-phospho-heptosyl-heptosyl-kdo2-lipidA => ADP + H+ + phospho-heptosyl-phospho-heptosyl-heptosyl-kdo2-lipidA | cytosol | - | - | -
3-deoxy-D-manno-octulosonic acid transferase III (LPS core biosynthesis) | CMP-KDO + phospho-heptosyl-phospho-heptosyl-heptosyl-kdo2-lipidA => CMP + H+ + kdo-phospho-heptosyl-phospho-heptosyl-heptosyl-kdo2-lipidA | cytosol | - | - | -
rhamnosyltransferase I (LPS core biosynthesis) | 4 H+ + dTDP-rhamnose + kdo-phospho-heptosyl-phospho-heptosyl-heptosyl-kdo2-lipidA => dTDP + inner core oligosaccharide lipid A | cytosol | - | - | -
glucosyltransferase I (LPS core synthesis) | UDP-glucose + inner core oligosaccharide lipid A => UDP + 4 H+ + glucosyl-inner core oligosaccharide lipid A | cytosol | - | - | -
galactosyltransferase I (LPS core synthesis) | UDP-glucose + glucosyl-inner core oligosaccharide lipid A => UDP + galactosyl-glucosyl-inner core oligosaccharide lipid A | cytosol | - | - | -
glucosyltransferase II (LPS core synthesis) | UDP-glucose + galactosyl-glucosyl-inner core oligosaccharide lipid A => UDP + glucosyl-galactosyl-glucosyl-inner core oligosaccharide lipid A | cytosol | - | - | -
glucosyltransferase III (LPS core synthesis) | UDP-glucose + glucosyl-galactosyl-glucosyl-inner core oligosaccharide lipid A => UDP + glucosyl-glucosyl-galactosyl-glucosyl-inner core oligosaccharide lipid A | cytosol | - | - | -
heptosyltransferase IV (LPS core synthesis) | ADP-L-glycero-D-manno-heptose + glucosyl-glucosyl-galactosyl-glucosyl-inner core oligosaccharide lipid A => ADP + core oligosaccharide lipid A | cytosol | - | - | -